A KEGG organism pathway
Organism: Neisseria meningitidis NZ-05/33 (serogroup B) (Prokaryotes > Bacteria > Betaproteobacteria > Neisseria)
Derived from the reference map by orthology, which does not show that the pathway is active here.

[Reaction sequence 1 (genes listed for only part of it)]
1. UDP-N-acetyl-alpha-D-glucosamine => UDP-3-O-(3-hydroxytetradecanoyl)-N-acetylglucosamine. (3R)-3-Hydroxytetradecanoyl-[acyl-carrier protein] + UDP-N-acetyl-alpha-D-glucosamine <=> Acyl-carrier protein + UDP-3-O-(3-hydroxytetradecanoyl)-N-acetylglucosamine (R04567, EC 2.3.1.129). Catalysed by UDP-N-acetylglucosamine acyltransferase: lpxA (NMBNZ0533_0182).
2. UDP-3-O-(3-hydroxytetradecanoyl)-N-acetylglucosamine => UDP-3-O-(3-hydroxytetradecanoyl)-D-glucosamine. UDP-3-O-(3-hydroxytetradecanoyl)-N-acetylglucosamine + H2O <=> UDP-3-O-(3-hydroxytetradecanoyl)-D-glucosamine + Acetate (R04587, EC 3.5.1.108). Catalysed by UDP-3-O-[3-hydroxymyristoyl] N-acetylglucosamine deacetylase: lpxC (NMBNZ0533_0018).
3. UDP-3-O-(3-hydroxytetradecanoyl)-D-glucosamine => UDP-2,3-bis(3-hydroxytetradecanoyl)glucosamine. UDP-3-O-(3-hydroxytetradecanoyl)-D-glucosamine + (3R)-3-Hydroxytetradecanoyl-[acyl-carrier protein] <=> UDP-2,3-bis(3-hydroxytetradecanoyl)glucosamine + Acyl-carrier protein (R04550, EC 2.3.1.191). Catalysed by UDP-3-O-[3-hydroxymyristoyl] glucosamine N-acyltransferase: lpxD (NMBNZ0533_0184).
4. UDP-2,3-bis(3-hydroxytetradecanoyl)glucosamine => Lipid X. UDP-2,3-bis(3-hydroxytetradecanoyl)glucosamine + H2O <=> UMP + Lipid X (R04549, EC 3.6.1.54). Catalysed by UDP-2,3-diacylglucosamine hydrolase: lpxH (NMBNZ0533_0582).
5. UDP-2,3-bis(3-hydroxytetradecanoyl)glucosamine + Lipid X => Lipid A disaccharide. UDP-2,3-bis(3-hydroxytetradecanoyl)glucosamine + Lipid X <=> UDP + Lipid A disaccharide (R04606, EC 2.4.1.182). Catalysed by lipid-A-disaccharide synthase: lpxB (NMBNZ0533_0203).
6. Lipid A disaccharide => 2,3,2'3'-Tetrakis(3-hydroxytetradecanoyl)-D-glucosaminyl-1,6-beta-D-glucosamine 1,4'-bisphosphate. ATP + Lipid A disaccharide <=> ADP + 2,3,2'3'-Tetrakis(3-hydroxytetradecanoyl)-D-glucosaminyl-1,6-beta-D-glucosamine 1,4'-bisphosphate (R04657, EC 2.7.1.130). Catalysed by tetraacyldisaccharide 4'-kinase: lpxK (NMBNZ0533_0718).
7. 2,3,2'3'-Tetrakis(3-hydroxytetradecanoyl)-D-glucosaminyl-1,6-beta-D-glucosamine 1,4'-bisphosphate => 3-Deoxy-D-manno-octulosonyl-lipid IV(A). 2,3,2'3'-Tetrakis(3-hydroxytetradecanoyl)-D-glucosaminyl-1,6-beta-D-glucosamine 1,4'-bisphosphate + CMP-3-deoxy-D-manno-octulosonate <=> 3-Deoxy-D-manno-octulosonyl-lipid IV(A) + CMP (R04658, EC 2.4.99.12). Catalysed by 3-deoxy-D-manno-octulosonic-acid transferase: waaA (NMBNZ0533_0016).
8. 3-Deoxy-D-manno-octulosonyl-lipid IV(A) => KDO2-lipid IVA. 3-Deoxy-D-manno-octulosonyl-lipid IV(A) + CMP-3-deoxy-D-manno-octulosonate <=> KDO2-lipid IVA + CMP (R05074, EC 2.4.99.13). Catalysed by 3-deoxy-D-manno-octulosonic-acid transferase: waaA.
9. KDO2-lipid IVA => Lauroyl-KDO2-lipid IV(A). Reaction R05146. No gene is listed for this step.
10. Lauroyl-KDO2-lipid IV(A) => KDO2-lipid A. Reaction R05075. No gene is listed for this step.

[Further reactions]
* 1-Dephospho-KDO2-lipid A => 1-PEtN-KDO2-lipid A. Phosphatidylethanolamine + 1-Dephospho-KDO2-lipid A <=> Diacylglycerol + 1-PEtN-KDO2-lipid A (R12202, EC 2.7.8.43). Catalysed by lipid A ethanolaminephosphotransferase: NMBNZ0533_1612.
* KDO2-lipid A => KDO2-lipid A 1-(2-aminoethyl diphosphate). Phosphatidylethanolamine + KDO2-lipid A <=> Diacylglycerol + KDO2-lipid A 1-(2-aminoethyl diphosphate) (R11555, EC 2.7.8.43). Catalysed by lipid A ethanolaminephosphotransferase: NMBNZ0533_1612.
* KDO2-lipid A 1-(2-aminoethyl diphosphate) => KDO2-lipid A 1,4'-bis(2-aminoethyl diphosphate). Phosphatidylethanolamine + KDO2-lipid A 1-(2-aminoethyl diphosphate) <=> Diacylglycerol + KDO2-lipid A 1,4'-bis(2-aminoethyl diphosphate) (R11557, EC 2.7.8.43). Catalysed by lipid A ethanolaminephosphotransferase: NMBNZ0533_1612.
* 3-Deoxy-D-manno-octulosonyl-lipid IV(A) + CMP-3-deoxy-D-manno-octulosonate <=> Di[3-deoxy-D-manno-octulosonyl]-lipid IV(A) + CMP (R06285, EC 2.4.99.13). Catalysed by 3-deoxy-D-manno-octulosonic-acid transferase: waaA.

[Other genes on the map]
* NMBNZ0533_0526: lipid
* msbB (NMBNZ0533_1397): lipid
* rfaC (NMBNZ0533_2082): lipopolysaccharide heptosyltransferase I [K02841; EC 2.4.99.23]
* rfaF (NMBNZ0533_1504): lipopolysaccharide heptosyltransferase II [K02843; EC 2.4.99.24]

Name of this pathway: Lipopolysaccharide biosynthesis - Neisseria meningitidis NZ-05/33 (serogroup B)
KEGG pathway nmz00540
Class: Metabolism > Glycan biosynthesis and metabolism
